One subsystem of Solarfood_original (AzizBenA/iABA974_SoF1_GEM), a genome-scale metabolic model of an organism or community that the file does not name: 7 reactions and 9 genes.
The model file names no subsystems; reactions are grouped by the subsystem or pathway that their identifiers have in BiGG, VMH, KEGG or MetaCyc, so a group may be only a fragment of its pathway.

1. 2-dehydro-3-deoxy-phosphogluconate aldolase, EC 4.1.3.16, 4.1.3.42
   4 Hydroxy 2 oxoglutarate ⇌ Glyoxylate + Pyruvate  (cytosol)
   Genes: AAFOLC_11015

2. Glyoxylate oxidase
   Glyoxylate + H2O + NAD+ → 2 H+ + NADH + Oxalate  (cytosol)
   Genes: AAFOLC_08760 or AAFOLC_09670

3. Serine-glyoxilate aminotransferase, EC 2.6.1.45
   Glyoxylate + L-Serine ⇌ Glycine + Hydroxypyruvate  (cytosol)
   Genes: AAFOLC_20155

4. Glycine oxidase, EC 1.4.3.19, 1.4.3.3
   Glycine + H2O + O2 → Glyoxylate + Hydrogen peroxide + Ammonium  (cytosol)
   Genes: AAFOLC_08460 or AAFOLC_22120

5. Glycolate oxidase, EC 1.1.3.15
   Glycolate + O2 → Glyoxylate + Hydrogen peroxide  (cytosol)
   Genes: AAFOLC_04110

6. (3R)-3-Hydroxybutanoyl-CoA hydro-lyase, EC 4.2.1.55
   (R)-3-Hydroxybutyryl-CoA ⇌ Crotonoyl-CoA + H2O  (cytosol)
   Genes: AAFOLC_08330

7. Tartronate semialdehyde reductase (NADP)
   2-Hydroxy-3-oxopropanoate + H+ + NADPH → (R)-Glycerate + NADP+  (cytosol)
   Genes: AAFOLC_21820

Genes: AAFOLC_11015, AAFOLC_08760, AAFOLC_09670, AAFOLC_04110, AAFOLC_08460, AAFOLC_22120, AAFOLC_08330, AAFOLC_20155, AAFOLC_21820

Subsystem: Glyoxylate and dicarboxylate metabolism